Pathway: Peroxisome - Streptococcus constellatus subsp. pharyngis C818
KEGG pathway scos04146
Organism: Streptococcus constellatus subsp. pharyngis C818 (Prokaryotes > Bacteria > Bacilli > Streptococcus)
Projected from a reference pathway through KEGG orthologs, so not all of it need apply to this organism.
Class: Cellular Processes > Transport and catabolism

## Genes
  mvk (SCR2_0222): mevalonate kinase [K00869; EC 2.7.1.36]
  sodA (SCR2_0557): manganese-dependent superoxide dismutase [K04564; EC 1.15.1.1]
